AGORA2 Enterococcus faecalis CH136: CoA synthesis
Organism: Enterococcus faecalis CH136
11 reactions and 12 genes.

1. acyl-carrier protein synthase, EC 2.7.8.7
   apoprotein + Coenzyme A -> acyl carrier protein + proton + adenosine 3,5-bismonophosphate(4-)  (cytosol)
   Genes: UME_RS08470

2. 3-methyl-2-oxobutanoate hydroxymethyltransferase, EC 2.1.2.11
   3-methyl-2-oxobutanoate + Water + 5,10-Methylenetetrahydrofolate -> 2-Dehydropantoate + 5,6,7,8-Tetrahydrofolate  (cytosol)
   Genes: 1158661.3.1710.peg

3. 2-dehydropantoate 2-reductase, EC 1.1.1.169
   2-Dehydropantoate + proton + Nicotinamide adenine dinucleotide phosphate - reduced -> Nicotinamide adenine dinucleotide phosphate + (R)-Pantoate  (cytosol)
   Genes: 1158661.3.1527.peg or 1158661.3.2143.peg or 1158661.3.287.peg

4. pantothenate synthase, EC 6.3.2.1
   beta-alanine + ATP + (R)-Pantoate -> AMP + proton + (R)-Pantothenate + Diphosphate  (cytosol)
   Genes: 1158661.3.1709.peg

5. Pantothenate Kinase, EC 2.7.1.33
   ATP + (R)-Pantothenate -> D-4-Phosphopantothenate + ADP + proton  (cytosol)
   Genes: 1158661.3.191_7.peg

6. Phosphopantothenate-Cysteine Ligase, EC 6.3.2.-, 6.3.2.5
   D-4-Phosphopantothenate + ATP + L-cysteine -> N-((R)-4-Phosphopantothenoyl)-L-cysteine + AMP + proton + Diphosphate  (cytosol)
   Genes: UME_RS16070

7. Phosphopantothenoylcysteine Decarboxylase, EC 4.1.1.36
   N-((R)-4-Phosphopantothenoyl)-L-cysteine + proton -> Carbon dioxide + Pantetheine 4-phosphate  (cytosol)
   Genes: 1158661.3.2313.peg

8. Phosphopantetheine Adenylyltransferase (Ec 2.7.7.3)
   ATP + proton + Pantetheine 4-phosphate -> Dephospho-CoA + Diphosphate  (cytosol)
   Genes: 1158661.3.2149_15.peg

9. Dephospho Coenzyme A Kinase, EC 2.7.1.24
   ATP + Dephospho-CoA -> ADP + Coenzyme A + proton  (cytosol)
   Genes: 1158661.3.849_12.peg

10. ATP:Pantothenate 4-Phosphotransferase, EC 2.7.1.33
   ATP + pantetheine <-> ADP + proton + Pantetheine 4-phosphate  (cytosol)
   Genes: 1158661.3.191_7.peg

11. (R)-4-Phosphopantothenate:L-Cysteine Ligase Ec:6.3.2.5
   D-4-Phosphopantothenate + CTP + L-cysteine -> N-((R)-4-Phosphopantothenoyl)-L-cysteine + CMP + proton + Diphosphate  (cytosol)
   Genes: 1158661.3.2312.peg

Genes: UME_RS08470, 1158661.3.849_12.peg, 1158661.3.1527.peg, 1158661.3.2143.peg, 1158661.3.287.peg, 1158661.3.1710.peg, 1158661.3.1709.peg, 1158661.3.191_7.peg, 1158661.3.2313.peg, UME_RS16070, 1158661.3.2149_15.peg, 1158661.3.2312.peg